One subsystem of blankName (saracardoso/Metabolic_Models), a genome-scale metabolic model of Homo sapiens: 4034 reactions and 586 genes (part 3 of 21).

reaction | equation | compartment | EC | gene rule | PMID
MAR06122 | HCO3- [cytosol] + prostaglandin E2 [extracellular] + S-glutathionyl-ethacrynic acid [cytosol] => HCO3- [extracellular] + prostaglandin E2 [cytosol] + S-glutathionyl-ethacrynic acid [extracellular] | several | - | SLCO1A2 and SLCO1B3 | 14579113, 11076396 Closed in the default model.
MAR06246 | prostaglandin E2 [extracellular] => prostaglandin E2 [cytosol] | several | - | SLC22A2 or SLC22A3 or SLCO2A1 or SLC22A1 or SLCO3A1 | 12883891, 12856180, 11023036, 1554704, 18021224, 4553030, 793184, 8725559, 8781017, 12739169
MAR06103 | GSH [cytosol] + HCO3- [cytosol] + leukotriene C4 [extracellular] => GSH [extracellular] + HCO3- [extracellular] + leukotriene C4 [cytosol] | several | - | SLCO1B1 | 11076394, 11076396, 14579113 Closed in the default model.
MAR01082 | leukotriene C4 [cytosol] => leukotriene C4 [extracellular] | several | - | ABCC1 | 2753893, 10064732
MAR06126 | glutathionyl-leukotriene C4 [cytosol] + HCO3- [cytosol] + leukotriene C4 [extracellular] => glutathionyl-leukotriene C4 [extracellular] + HCO3- [extracellular] + leukotriene C4 [cytosol] | several | - | SLCO1B1 | 14579113, 11076396 Closed in the default model.
MAR06127 | HCO3- [cytosol] + leukotriene C4 [extracellular] + S-glutathionyl-2-4-dinitrobenzene [cytosol] => HCO3- [extracellular] + leukotriene C4 [cytosol] + S-glutathionyl-2-4-dinitrobenzene [extracellular] | several | - | SLCO1B1 | 14579113, 11076396 Closed in the default model.
MAR06128 | HCO3- [cytosol] + leukotriene C4 [extracellular] + S-glutathionyl-ethacrynic acid [cytosol] => HCO3- [extracellular] + leukotriene C4 [cytosol] + S-glutathionyl-ethacrynic acid [extracellular] | several | - | SLCO1B1 | 14579113, 11076396 Closed in the default model.
MAR08551 | HCO3- [cytosol] + leukotriene C4 [extracellular] => HCO3- [extracellular] + leukotriene C4 [cytosol] | several | - | SLCO1B3 or SLCO1B1 | - Closed in the default model.
Leukotriene Transport by ABCa8 | ATP [cytosol] + H2O [cytosol] + leukotriene C4 [extracellular] => ADP [cytosol] + H+ [cytosol] + leukotriene C4 [cytosol] + Pi [cytosol] | several | - | ABCA8 | - Closed in the default model.
MAR06104 | bilirubin-bisglucuronoside [extracellular] + GSH [cytosol] + HCO3- [cytosol] => bilirubin-bisglucuronoside [cytosol] + GSH [extracellular] + HCO3- [extracellular] | several | - | SLCO1B1 | 11076394, 11076396, 14579113 Closed in the default model.
MAR06250 | bilirubin-bisglucuronoside [cytosol] => bilirubin-bisglucuronoside [extracellular] | several | - | SLC22A10 | 12883891, 12856180, 11023036, 1554704, 18021224, 4553030, 793184, 8725559, 8781017, 12739169 Closed in the default model.
MAR06136 | bilirubin-bisglucuronoside [extracellular] + glutathionyl-leukotriene C4 [cytosol] + HCO3- [cytosol] => bilirubin-bisglucuronoside [cytosol] + glutathionyl-leukotriene C4 [extracellular] + HCO3- [extracellular] | several | - | SLCO1B1 | 14579113, 11076396 Closed in the default model.
Glucuronidated Compound Transport | bilirubin-bisglucuronoside [cytosol] => bilirubin-bisglucuronoside [endoplasmic reticulum] | several | - | - | - Closed in the default model.
MAR01895 | ATP [endoplasmic reticulum] + bilirubin-bisglucuronoside [endoplasmic reticulum] + H2O [endoplasmic reticulum] => ADP [endoplasmic reticulum] + bilirubin-bisglucuronoside [extracellular] + H+ [endoplasmic reticulum] + Pi [endoplasmic reticulum] | several | - | ABCC2 or ABCC1 or ABCC3 | 16983557, 16847695 Closed in the default model.
MAR06137 | bilirubin-bisglucuronoside [extracellular] + HCO3- [cytosol] + S-glutathionyl-2-4-dinitrobenzene [cytosol] => bilirubin-bisglucuronoside [cytosol] + HCO3- [extracellular] + S-glutathionyl-2-4-dinitrobenzene [extracellular] | several | - | SLCO1B1 | 14579113, 11076396 Closed in the default model.
MAR06138 | bilirubin-bisglucuronoside [extracellular] + HCO3- [cytosol] + S-glutathionyl-ethacrynic acid [cytosol] => bilirubin-bisglucuronoside [cytosol] + HCO3- [extracellular] + S-glutathionyl-ethacrynic acid [extracellular] | several | - | SLCO1B1 | 14579113, 11076396 Closed in the default model.
MAR08631 | bilirubin-bisglucuronoside [extracellular] + HCO3- [cytosol] => bilirubin-bisglucuronoside [cytosol] + HCO3- [extracellular] | several | - | SLCO1B1 | - Closed in the default model.
MAR06105 | GSH [cytosol] + HCO3- [cytosol] + thromboxane B2 [extracellular] => GSH [extracellular] + HCO3- [extracellular] + thromboxane B2 [cytosol] | several | - | SLCO1B1 | 11076394, 11076396, 14579113 Closed in the default model.
MAR06253 | thromboxane B2 [cytosol] <=> thromboxane B2 [extracellular] | several | - | SLC22A10 | 12883891, 12856180, 11023036, 1554704, 18021224, 4553030, 793184, 8725559, 8781017, 12739169
MAR06145 | glutathionyl-leukotriene C4 [cytosol] + HCO3- [cytosol] + thromboxane B2 [extracellular] => glutathionyl-leukotriene C4 [extracellular] + HCO3- [extracellular] + thromboxane B2 [cytosol] | several | - | SLCO1B1 | 14579113, 11076396 Closed in the default model.
Transport of Thromboxane B2 | thromboxane B2 [cytosol] <=> thromboxane B2 [endoplasmic reticulum] | several | - | - | -
Transport of Thromboxane B2 | ATP [cytosol] + H2O [cytosol] + thromboxane B2 [cytosol] => ADP [cytosol] + H+ [cytosol] + Pi [cytosol] + thromboxane B2 [extracellular] | several | - | - | 15070098 Closed in the default model.
MAR06146 | HCO3- [cytosol] + S-glutathionyl-2-4-dinitrobenzene [cytosol] + thromboxane B2 [extracellular] => HCO3- [extracellular] + S-glutathionyl-2-4-dinitrobenzene [extracellular] + thromboxane B2 [cytosol] | several | - | SLCO1B1 | 14579113, 11076396 Closed in the default model.
MAR06147 | HCO3- [cytosol] + S-glutathionyl-ethacrynic acid [cytosol] + thromboxane B2 [extracellular] => HCO3- [extracellular] + S-glutathionyl-ethacrynic acid [extracellular] + thromboxane B2 [cytosol] | several | - | SLCO1B1 | 14579113, 11076396 Closed in the default model.
MAR06106 | GSH [cytosol] + HCO3- [cytosol] + leukotriene E4 [extracellular] => GSH [extracellular] + HCO3- [extracellular] + leukotriene E4 [cytosol] | several | - | SLCO1B1 | 11076394, 11076396, 14579113 Closed in the default model.
MAR01086 | leukotriene E4 [cytosol] <=> leukotriene E4 [extracellular] | several | - | SLC22A10 | 12883891, 12856180, 11023036, 1554704, 18021224, 4553030, 793184, 8725559, 8781017, 12739169
MAR06154 | glutathionyl-leukotriene C4 [cytosol] + HCO3- [cytosol] + leukotriene E4 [extracellular] => glutathionyl-leukotriene C4 [extracellular] + HCO3- [extracellular] + leukotriene E4 [cytosol] | several | - | SLCO1B1 | 14579113, 11076396 Closed in the default model.
MAR01286 | leukotriene E4 [cytosol] => leukotriene E4 [peroxisome] | several | - | - | -
MAR01089 | leukotriene E4 [cytosol] <=> leukotriene E4 [nucleus] | several | - | - | -
MAR06155 | HCO3- [cytosol] + leukotriene E4 [extracellular] + S-glutathionyl-2-4-dinitrobenzene [cytosol] => HCO3- [extracellular] + leukotriene E4 [cytosol] + S-glutathionyl-2-4-dinitrobenzene [extracellular] | several | - | SLCO1B1 | 14579113, 11076396 Closed in the default model.
MAR06156 | HCO3- [cytosol] + leukotriene E4 [extracellular] + S-glutathionyl-ethacrynic acid [cytosol] => HCO3- [extracellular] + leukotriene E4 [cytosol] + S-glutathionyl-ethacrynic acid [extracellular] | several | - | SLCO1B1 | 14579113, 11076396 Closed in the default model.
MAR06107 | bilirubin-monoglucuronoside [extracellular] + GSH [cytosol] + HCO3- [cytosol] => bilirubin-monoglucuronoside [cytosol] + GSH [extracellular] + HCO3- [extracellular] | several | - | SLCO1B1 | 11076394, 11076396, 14579113 Closed in the default model.
MAR06258 | bilirubin-monoglucuronoside [cytosol] <=> bilirubin-monoglucuronoside [extracellular] | several | - | SLC22A10 | 12883891, 12856180, 11023036, 1554704, 18021224, 4553030, 793184, 8725559, 8781017, 12739169
MAR06160 | bilirubin-monoglucuronoside [extracellular] + glutathionyl-leukotriene C4 [cytosol] + HCO3- [cytosol] => bilirubin-monoglucuronoside [cytosol] + glutathionyl-leukotriene C4 [extracellular] + HCO3- [extracellular] | several | - | SLCO1B1 | 14579113, 11076396 Closed in the default model.
MAR08633 | ATP [cytosol] + bilirubin-monoglucuronoside [cytosol] + H2O [cytosol] => ADP [cytosol] + bilirubin-monoglucuronoside [extracellular] + H+ [cytosol] + Pi [cytosol] | several | - | ABCC1 | -
MAR06161 | bilirubin-monoglucuronoside [extracellular] + HCO3- [cytosol] + S-glutathionyl-2-4-dinitrobenzene [cytosol] => bilirubin-monoglucuronoside [cytosol] + HCO3- [extracellular] + S-glutathionyl-2-4-dinitrobenzene [extracellular] | several | - | SLCO1B1 | 14579113, 11076396 Closed in the default model.
Glucuronidated Compound Transport | bilirubin-monoglucuronoside [cytosol] => bilirubin-monoglucuronoside [endoplasmic reticulum] | several | - | - | - Closed in the default model.
MAR01897 | ATP [endoplasmic reticulum] + bilirubin-monoglucuronoside [endoplasmic reticulum] + H2O [endoplasmic reticulum] => ADP [endoplasmic reticulum] + bilirubin-monoglucuronoside [extracellular] + H+ [endoplasmic reticulum] + Pi [endoplasmic reticulum] | several | - | ABCC2 or ABCC1 | 16983557, 16847695 Closed in the default model.
MAR06162 | bilirubin-monoglucuronoside [extracellular] + HCO3- [cytosol] + S-glutathionyl-ethacrynic acid [cytosol] => bilirubin-monoglucuronoside [cytosol] + HCO3- [extracellular] + S-glutathionyl-ethacrynic acid [extracellular] | several | - | SLCO1B1 | 14579113, 11076396 Closed in the default model.
MAR08632 | bilirubin-monoglucuronoside [extracellular] + HCO3- [cytosol] => bilirubin-monoglucuronoside [cytosol] + HCO3- [extracellular] | several | - | SLCO1B3 or SLCO1B1 | - Closed in the default model.
MAR06108 | bilirubin [extracellular] + glutathionyl-leukotriene C4 [cytosol] + HCO3- [cytosol] => bilirubin [cytosol] + glutathionyl-leukotriene C4 [extracellular] + HCO3- [extracellular] | several | - | SLCO1A2 and SLCO1B3 | 14579113, 11076396 Closed in the default model.
MAR06109 | bilirubin [extracellular] + HCO3- [cytosol] + S-glutathionyl-2-4-dinitrobenzene [cytosol] => bilirubin [cytosol] + HCO3- [extracellular] + S-glutathionyl-2-4-dinitrobenzene [extracellular] | several | - | SLCO1A2 and SLCO1B3 | 14579113, 11076396 Closed in the default model.
MAR06243 | serotonin [cytosol] => serotonin [extracellular] | several | - | SLC22A2 or SLC22A3 or SLC29A4 or SLC22A1 | 12883891 Closed in the default model.
MAR06215 | GSH [cytosol] + HCO3- [cytosol] + serotonin [extracellular] => GSH [extracellular] + HCO3- [extracellular] + serotonin [cytosol] | several | - | SLCO1A2 and SLCO1B3 | 14579113 Closed in the default model.
MAR06244 | 2 K+ [cytosol] + 2 Na+ [extracellular] + serotonin [extracellular] => 2 K+ [extracellular] + 2 Na+ [cytosol] + serotonin [cytosol] | several | - | SLC6A4 | - Closed in the default model.
MAR09612 | Na+ [extracellular] + serotonin [extracellular] => Na+ [cytosol] + serotonin [cytosol] | several | - | - | - Closed in the default model.
Serotonin Transport by Ent4 | H+ [extracellular] + serotonin [extracellular] => H+ [cytosol] + serotonin [cytosol] | several | - | SLC29A4 | - Closed in the default model.
MAR06241 | noradrenaline [cytosol] => noradrenaline [extracellular] | several | - | SLC22A2 or SLC22A3 or SLC29A4 or SLC22A1 | 12883891 Closed in the default model.
MAR06214 | GSH [cytosol] + HCO3- [cytosol] + noradrenaline [extracellular] => GSH [extracellular] + HCO3- [extracellular] + noradrenaline [cytosol] | several | - | SLCO1A2 and SLCO1B3 | 14579113 Closed in the default model.
MAR07637 | 2 ATP [cytosol] + 2 H2O [cytosol] + 3 noradrenaline [cytosol] => 2 ADP [cytosol] + 2 H+ [cytosol] + 3 noradrenaline [extracellular] + 2 Pi [cytosol] | several | - | SLC18A1 or SLC18A2 | -
MAR06242 | 2 Na+ [extracellular] + noradrenaline [extracellular] => 2 Na+ [cytosol] + noradrenaline [cytosol] | several | - | SLC6A2 or SLC6A3 | - Closed in the default model.
Secretion of Noradrenaline  via Secretory Vesicle (ATP Driven) | ATP [cytosol] + H2O [cytosol] + noradrenaline [cytosol] => ADP [cytosol] + H+ [cytosol] + noradrenaline [extracellular] + Pi [cytosol] | several | 2.7.7.18 | SLC18A1 or SLC18A2 | 12827358, 15383652 Closed in the default model.
MAR09615 | Na+ [extracellular] + noradrenaline [extracellular] => Na+ [cytosol] + noradrenaline [cytosol] | several | - | SLC6A2 or SLC6A3 | - Closed in the default model.
MAR06270 | prostaglandin F1alpha [cytosol] => prostaglandin F1alpha [extracellular] | several | - | SLC22A10 | 12883891, 12856180, 11023036, 1554704, 18021224, 4553030, 793184, 8725559, 8781017, 12739169 Closed in the default model.
MAR06197 | HCO3- [cytosol] + prostaglandin F1alpha [extracellular] + S-glutathionyl-2-4-dinitrobenzene [cytosol] => HCO3- [extracellular] + prostaglandin F1alpha [cytosol] + S-glutathionyl-2-4-dinitrobenzene [extracellular] | several | - | SLCO1B1 | 14579113, 11076396 Closed in the default model.
MAR06198 | HCO3- [cytosol] + prostaglandin F1alpha [extracellular] + S-glutathionyl-ethacrynic acid [cytosol] => HCO3- [extracellular] + prostaglandin F1alpha [cytosol] + S-glutathionyl-ethacrynic acid [extracellular] | several | - | SLCO1B1 | 14579113, 11076396 Closed in the default model.
MAR06235 | GSH [cytosol] + HCO3- [cytosol] + prostaglandin F1alpha [extracellular] => GSH [extracellular] + HCO3- [extracellular] + prostaglandin F1alpha [cytosol] | several | - | SLCO2A1 | 11076394, 11076396, 14579113 Closed in the default model.
MAR08934 | ATP [cytosol] + H2O [cytosol] + prostaglandin E1 [cytosol] => ADP [cytosol] + H+ [cytosol] + Pi [cytosol] + prostaglandin E1 [extracellular] | several | - | ABCC4 | -
MAR06191 | HCO3- [cytosol] + prostaglandin E1 [extracellular] + S-glutathionyl-2-4-dinitrobenzene [cytosol] => HCO3- [extracellular] + prostaglandin E1 [cytosol] + S-glutathionyl-2-4-dinitrobenzene [extracellular] | several | - | SLCO1B1 | 14579113, 11076396 Closed in the default model.
MAR06192 | HCO3- [cytosol] + prostaglandin E1 [extracellular] + S-glutathionyl-ethacrynic acid [cytosol] => HCO3- [extracellular] + prostaglandin E1 [cytosol] + S-glutathionyl-ethacrynic acid [extracellular] | several | - | SLCO1B1 | 14579113, 11076396 Closed in the default model.
MAR06233 | GSH [cytosol] + HCO3- [cytosol] + prostaglandin E1 [extracellular] => GSH [extracellular] + HCO3- [extracellular] + prostaglandin E1 [cytosol] | several | - | SLCO2A1 | 11076394, 11076396, 14579113 Closed in the default model.
MAR06268 | prostaglandin E1 [extracellular] => prostaglandin E1 [cytosol] | several | - | SLCO2A1 or SLCO3A1 | 12883891, 12856180, 11023036, 1554704, 18021224, 4553030, 793184, 8725559, 8781017, 12739169 Closed in the default model.
MAR08933 | HCO3- [cytosol] + prostaglandin E1 [extracellular] => HCO3- [extracellular] + prostaglandin E1 [cytosol] | several | - | SLCO2A1 | - Closed in the default model.
MAR06262 | prostaglandin B2 [cytosol] => prostaglandin B2 [extracellular] | several | - | SLC22A10 | 12883891, 12856180, 11023036, 1554704, 18021224, 4553030, 793184, 8725559, 8781017, 12739169 Closed in the default model.
MAR06173 | HCO3- [cytosol] + prostaglandin B2 [extracellular] + S-glutathionyl-2-4-dinitrobenzene [cytosol] => HCO3- [extracellular] + prostaglandin B2 [cytosol] + S-glutathionyl-2-4-dinitrobenzene [extracellular] | several | - | SLCO1B1 | 14579113, 11076396 Closed in the default model.
MAR06174 | HCO3- [cytosol] + prostaglandin B2 [extracellular] + S-glutathionyl-ethacrynic acid [cytosol] => HCO3- [extracellular] + prostaglandin B2 [cytosol] + S-glutathionyl-ethacrynic acid [extracellular] | several | - | SLCO1B1 | 14579113, 11076396 Closed in the default model.
MAR06227 | GSH [cytosol] + HCO3- [cytosol] + prostaglandin B2 [extracellular] => GSH [extracellular] + HCO3- [extracellular] + prostaglandin B2 [cytosol] | several | - | SLCO2A1 | 11076394, 11076396, 14579113 Closed in the default model.
MAR06256 | leukotriene F4 [cytosol] => leukotriene F4 [extracellular] | several | - | SLC22A10 | 12883891, 12856180, 11023036, 1554704, 18021224, 4553030, 793184, 8725559, 8781017, 12739169 Closed in the default model.
MAR06158 | HCO3- [cytosol] + leukotriene F4 [extracellular] + S-glutathionyl-2-4-dinitrobenzene [cytosol] => HCO3- [extracellular] + leukotriene F4 [cytosol] + S-glutathionyl-2-4-dinitrobenzene [extracellular] | several | - | SLCO1B1 | 14579113, 11076396 Closed in the default model.
MAR06159 | HCO3- [cytosol] + leukotriene F4 [extracellular] + S-glutathionyl-ethacrynic acid [cytosol] => HCO3- [extracellular] + leukotriene F4 [cytosol] + S-glutathionyl-ethacrynic acid [extracellular] | several | - | SLCO1B1 | 14579113, 11076396 Closed in the default model.
MAR06223 | GSH [cytosol] + HCO3- [cytosol] + leukotriene F4 [extracellular] => GSH [extracellular] + HCO3- [extracellular] + leukotriene F4 [cytosol] | several | - | SLCO2A1 | 11076394, 11076396, 14579113 Closed in the default model.
MAR06255 | leukotriene B4 [cytosol] => leukotriene B4 [extracellular] | several | - | SLC22A10 | 12883891, 12856180, 11023036, 1554704, 18021224, 4553030, 793184, 8725559, 8781017, 12739169 Closed in the default model.
MAR06152 | HCO3- [cytosol] + leukotriene B4 [extracellular] + S-glutathionyl-2-4-dinitrobenzene [cytosol] => HCO3- [extracellular] + leukotriene B4 [cytosol] + S-glutathionyl-2-4-dinitrobenzene [extracellular] | several | - | SLCO1B1 | 14579113, 11076396 Closed in the default model.
MAR01104 | leukotriene B4 [cytosol] <=> leukotriene B4 [peroxisome] | several | - | - | -
MAR08915 | leukotriene B4 [cytosol] <=> leukotriene B4 [endoplasmic reticulum] | several | - | - | -
MAR06153 | HCO3- [cytosol] + leukotriene B4 [extracellular] + S-glutathionyl-ethacrynic acid [cytosol] => HCO3- [extracellular] + leukotriene B4 [cytosol] + S-glutathionyl-ethacrynic acid [extracellular] | several | - | SLCO1B1 | 14579113, 11076396 Closed in the default model.
MAR06222 | GSH [cytosol] + HCO3- [cytosol] + leukotriene B4 [extracellular] => GSH [extracellular] + HCO3- [extracellular] + leukotriene B4 [cytosol] | several | - | SLCO2A1 | 11076394, 11076396, 14579113 Closed in the default model.
MAR05443 | ATP [cytosol] + glutathionyl-leukotriene C4 [cytosol] + H2O [cytosol] => ADP [cytosol] + glutathionyl-leukotriene C4 [extracellular] + H+ [cytosol] + Pi [cytosol] | several | - | ABCC5 | - Closed in the default model.
MAR06123 | arachidonate [extracellular] + glutathionyl-leukotriene C4 [cytosol] + HCO3- [cytosol] => arachidonate [cytosol] + glutathionyl-leukotriene C4 [extracellular] + HCO3- [extracellular] | several | - | SLCO1B1 | 14579113, 11076396 Closed in the default model.
MAR00411 | arachidonate [cytosol] + ATP [cytosol] + H2O [cytosol] => ADP [cytosol] + arachidonate [extracellular] + H+ [cytosol] + Pi [cytosol] | several | - | ABCA1 | 16858612
MAR00016 | 0.0001 (10Z)-heptadecenoic acid + 0.0023 (11Z,14Z)-eicosadienoic acid + 0.0003 (11Z,14Z,17Z)-eicosatrienoic acid + 0.0002 (13Z)-eicosenoic acid + 0.003 (13Z)-octadecenoic acid + 0.0001 (13Z,16Z)-docosadienoic acid + 0.0001 (4Z,7Z,10Z,13Z,16Z)-DPA + 0.0001 (6Z,9Z)-octadecadienoic acid + 0.0001 (6Z,9Z,12Z,15Z,18Z)-TPA + 0.0001 (6Z,9Z,12Z,15Z,18Z,21Z)-THA + 0.0001 (7Z)-octadecenoic acid + 0.0004 (7Z)-tetradecenoic acid + 0.0023 (9E)-tetradecenoic acid + 0.0001 (9Z,12Z,15Z,18Z)-TTA + 0.0001 (9Z,12Z,15Z,18Z,21Z)-TPA + 0.0001 10,13,16,19-docosatetraenoic acid + 0.0001 10,13,16-docosatriynoic acid + 0.0001 12,15,18,21-tetracosatetraenoic acid + 0.0001 13,16,19-docosatrienoic acid + 0.0045 7-palmitoleic acid + 0.0002 8,11-eicosadienoic acid + 0.001 9-eicosenoic acid + 0.0037 9-heptadecylenic acid + 0.0008 adrenic acid + 0.0051 arachidonate + 0.0002 behenic acid + 0.0001 cerotic acid + 0.0001 cis-cetoleic acid + 0.0002 cis-erucic acid + 0.0046 cis-gondoic acid + 0.0204 cis-vaccenic acid + 0.0012 DHA + 0.0021 dihomo-gamma-linolenate + 0.0009 DPA + 0.0009 eicosanoate + 0.0001 elaidate + 0.0009 EPA + 0.0005 gamma-linolenate + 0.0001 henicosanoic acid + 0.0061 lauric acid + 0.0001 lignocerate + 0.1573 linoleate + 0.0073 linolenate + 0.0001 margaric acid + 0.0001 mead acid + 0.035 myristic acid + 0.0001 nervonic acid + 0.0001 nonadecylic acid + 0.383 oleate + 0.0004 omega-3-arachidonic acid + 0.2478 palmitate + 0.0395 palmitolate + 0.0039 pentadecylic acid + 0.0001 physeteric acid + 0.0613 stearate + 0.0001 stearidonic acid + 0.0001 tricosanoic acid + 0.0001 tridecylic acid + 0.0001 ximenic acid => NEFA blood pool out | extracellular | - | - | - Closed in the default model.
MAR00408 | arachidonate [extracellular] => arachidonate [cytosol] | several | - | SLC27A6 or FABP3 or SLC27A1 or CD36 or SLC27A3 or FABP2 or FABP1 or FABP7 or FABP5 or SLC27A4 or FABP6 or FABP4 or FABP12 or FABP9 | 12883891, 12856180, 11023036, 1554704, 18021224, 4553030, 793184, 8725559, 8781017, 12739169 Closed in the default model.
MAR00984 | arachidonate [cytosol] <=> arachidonate [nucleus] | several | - | - | -
Intracellular Transport | arachidonate [cytosol] => arachidonate [endoplasmic reticulum] | several | - | - | - Closed in the default model.
ATP-Binding Cassette (ABC) Tcdb:3.A.1.203.3 | arachidonate [cytosol] + ATP [cytosol] + H2O [cytosol] => ADP [cytosol] + arachidonate [peroxisome] + H+ [cytosol] + Pi [cytosol] | several | - | ABCD1 | 18619829
Utilized Transport | arachidonate [cytosol] + L-carnitine [endoplasmic reticulum] => arachidonate [endoplasmic reticulum] + L-carnitine [cytosol] | several | - | - | 17466261 Closed in the default model.
MAR08676 | L-carnitine [cytosol] => L-carnitine [extracellular] | several | - | SLC22A4 or SLC22A5 | - Closed in the default model.
MAR08677 | L-carnitine [extracellular] + Na+ [extracellular] => L-carnitine [cytosol] + Na+ [cytosol] | several | - | SLC22A16 or SLC22A15 or SLC22A5 | - Closed in the default model.
MAR00158 | butyryl-CoA [mitochondria] + L-carnitine [cytosol] <=> butyryl-CoA [cytosol] + L-carnitine [mitochondria] | several | - | ELOVL5 or AGPAT4 or PNPLA3 or TAFAZZIN or LPCAT3 or LPGAT1 or MBOAT7 or ESCO1 or MBOAT2 or EGFR or OXSM or AGPAT3 or SLC33A1 or ELOVL6 or ESCO2 or LPCAT4 or HYAL3 or ELOVL2 | 14598172, 6361812, 8132483
MAR00157 | butyryl-CoA [cytosol] => butyryl-CoA [mitochondria] | several | - | - | - Closed in the default model.
Transport of Hexadecenoate (N-C16:1) via Carnitine Antiport, Mitochondrial | L-carnitine [mitochondria] + palmitolate [cytosol] => L-carnitine [cytosol] + palmitolate [mitochondria] | several | 2.7.1.91 | - | 22041191 Closed in the default model.
MAR02590 | L-carnitine [cytosol] => L-carnitine [mitochondria] | several | - | SLC25A20 or SLC22A5 | 10460205, 1296165, 16288981, 17466261, 2199597, 6219439, 6361812, 8353366 Closed in the default model.
MAR03026 | L-carnitine [cytosol] <=> L-carnitine [peroxisome] | several | - | SLC22A5 | 10460205, 1296165, 16288981, 17466261, 2199597, 6219439, 6361812, 8353366
Esterification of Butyrylcoa to Butyrylcarnitine for Transport | butyryl-CoA + L-carnitine <=> CoA + O-butanoylcarnitine | peroxisome | - | CROT | 11356164, 15492013
Transport of Bytyrylcarnitine from Peroxisomes | O-butanoylcarnitine [peroxisome] <=> O-butanoylcarnitine [cytosol] | several | - | SLC25A20 | 11257506
Transport of Bytyrylcarnitine into Mitochondrial Matrix | O-butanoylcarnitine [cytosol] <=> O-butanoylcarnitine [mitochondria] | several | - | SLC25A20 | 11257506
Transport of Butyryl Carnitine | O-butanoylcarnitine [extracellular] <=> O-butanoylcarnitine [cytosol] | several | - | - | -
Esterification of Of Hexanoylcoa for Transport into Cytosol | hexanoyl-CoA + L-carnitine <=> CoA + Hexanoyl Carnitine | peroxisome | - | CROT | 15492013
Transport of Hexanoylcarnitine into Cytosol | Hexanoyl Carnitine [peroxisome] <=> Hexanoyl Carnitine [cytosol] | several | - | SLC25A20 | 11257506
Transport of Hexanoyl Carnitine | Hexanoyl Carnitine [extracellular] <=> Hexanoyl Carnitine [cytosol] | several | - | - | -
MAR02777 | L-carnitine [cytosol] => L-carnitine [endoplasmic reticulum] | several | - | SLC22A5 | 10460205, 1296165, 16288981, 17466261, 2199597, 6219439, 6361812, 8353366 Closed in the default model.
Utilized Transport | L-carnitine [endoplasmic reticulum] + palmitate [cytosol] => L-carnitine [cytosol] + palmitate [endoplasmic reticulum] | several | - | - | 17466261 Closed in the default model.
L-Carnitine Outward Transport (H+ Antiport) | H+ [extracellular] + L-carnitine [cytosol] => H+ [cytosol] + L-carnitine [extracellular] | several | - | SLC22A4 | 12883891 Closed in the default model.
Carnitine Transport by Atb0 | chloride [extracellular] + L-carnitine [extracellular] + 2 Na+ [extracellular] => chloride [cytosol] + L-carnitine [cytosol] + 2 Na+ [cytosol] | several | - | SLC6A14 | - Closed in the default model.
Facilitated Diffusion | L-carnitine [cytosol] + L-palmitoylcarnitine [peroxisome] => L-carnitine [peroxisome] + L-palmitoylcarnitine [cytosol] | several | - | - | 14598172, 1735445, 18406340, 1988962, 2351134, 2355017, 6361812, 7892212, 8132483 Closed in the default model.
Transport of L-Palmitoylcarnitine | L-palmitoylcarnitine [cytosol] + Na+ [cytosol] => Na+ [extracellular] + L-palmitoylcarnitine [extracellular] | several | - | SLC22A5 | -
Transport of L-Palmitoylcarnitine | L-palmitoylcarnitine [extracellular] => L-palmitoylcarnitine [cytosol] | several | - | - | - Closed in the default model.
Facilitated Diffusion | L-carnitine [cytosol] + linoleic-carnitine [peroxisome] => L-carnitine [peroxisome] + linoleic-carnitine [cytosol] | several | - | - | 14598172, 1735445, 18406340, 1988962, 2351134, 2355017, 6361812, 7892212, 8132483 Closed in the default model.
Transport of Linoleyl Carnitine, Sodium Symport | linoleic-carnitine [cytosol] + Na+ [cytosol] => Na+ [extracellular] + linoleic-carnitine [extracellular] | several | 3.1.1.4 | - | - Closed in the default model.
Transport of Linoleyl Carnitine | linoleic-carnitine [extracellular] => linoleic-carnitine [cytosol] | several | - | - | - Closed in the default model.
Transport of Linoleyl Carnitine, Diffusion | linoleic-carnitine [cytosol] => linoleic-carnitine [extracellular] | several | - | - | - Closed in the default model.
Facilitated Diffusion | L-carnitine [cytosol] + arachidonyl-carnitine [peroxisome] => arachidonyl-carnitine [cytosol] + L-carnitine [peroxisome] | several | - | - | 14598172, 1735445, 18406340, 1988962, 2351134, 2355017, 6361812, 7892212, 8132483 Closed in the default model.
Utilized Transport | gamma-linolenate [endoplasmic reticulum] + L-carnitine [cytosol] => gamma-linolenate [cytosol] + L-carnitine [endoplasmic reticulum] | several | - | - | 17466261 Closed in the default model.
MAR00403 | ATP [cytosol] + gamma-linolenate [cytosol] + H2O [cytosol] => ADP [cytosol] + gamma-linolenate [extracellular] + H+ [cytosol] + Pi [cytosol] | several | - | ABCA1 | 16858612
MAR00400 | gamma-linolenate [extracellular] => gamma-linolenate [cytosol] | several | - | SLC27A6 or FABP3 or SLC27A1 or CD36 or SLC27A3 or FABP2 or FABP1 or FABP7 or FABP5 or SLC27A4 or FABP6 or FABP4 or FABP12 or FABP9 | 12883891, 12856180, 11023036, 1554704, 18021224, 4553030, 793184, 8725559, 8781017, 12739169 Closed in the default model.
Utilized Transport | L-carnitine [endoplasmic reticulum] + oleate [cytosol] => L-carnitine [cytosol] + oleate [endoplasmic reticulum] | several | - | - | 17466261 Closed in the default model.
Utilized Transport | L-carnitine [cytosol] + linolenate [endoplasmic reticulum] => L-carnitine [endoplasmic reticulum] + linolenate [cytosol] | several | - | - | 17466261 Closed in the default model.
Utilized Transport | L-carnitine [endoplasmic reticulum] + stearidonic acid [cytosol] => L-carnitine [cytosol] + stearidonic acid [endoplasmic reticulum] | several | - | - | 17466261 Closed in the default model.
Utilized Transport | dihomo-gamma-linolenate [endoplasmic reticulum] + L-carnitine [cytosol] => dihomo-gamma-linolenate [cytosol] + L-carnitine [endoplasmic reticulum] | several | - | - | 17466261 Closed in the default model.
MAR00407 | ATP [cytosol] + dihomo-gamma-linolenate [cytosol] + H2O [cytosol] => ADP [cytosol] + dihomo-gamma-linolenate [extracellular] + H+ [cytosol] + Pi [cytosol] | several | - | ABCA1 | 16858612
MAR00404 | dihomo-gamma-linolenate [extracellular] => dihomo-gamma-linolenate [cytosol] | several | - | SLC27A6 or FABP3 or SLC27A1 or CD36 or SLC27A3 or FABP2 or FABP1 or FABP7 or FABP5 or SLC27A4 or FABP6 or FABP4 or FABP12 or FABP9 | 12856180, 12883891, 11023036, 1554704, 18021224, 4553030, 793184, 8725559, 8781017, 12739169 Closed in the default model.
Utilized Transport | L-carnitine [endoplasmic reticulum] + linoleate [cytosol] => L-carnitine [cytosol] + linoleate [endoplasmic reticulum] | several | - | - | 17466261 Closed in the default model.
Transport of Hexadecenoate (N-C16:1) via Carnitine Antiport | L-carnitine [extracellular] + palmitolate [cytosol] <=> L-carnitine [cytosol] + palmitolate [extracellular] | several | 2.7.8.27 | - | 22041191
MAR00225 | palmitolate [extracellular] => palmitolate [cytosol] | several | - | SLC27A6 or FABP3 or SLC27A1 or CD36 or SLC27A3 or FABP2 or FABP1 or FABP7 or FABP5 or SLC27A4 or FABP6 or FABP4 or FABP12 or FABP9 | 12856180, 12883891, 11023036, 1554704, 18021224, 4553030, 793184, 8725559, 8781017, 12739169 Closed in the default model.
MAR00231 | ATP [cytosol] + H2O [cytosol] + palmitolate [cytosol] => ADP [cytosol] + H+ [cytosol] + palmitolate [extracellular] + Pi [cytosol] | several | - | ABCA1 | 16858612
Utilized Transport | L-carnitine [endoplasmic reticulum] + palmitolate [cytosol] => L-carnitine [cytosol] + palmitolate [endoplasmic reticulum] | several | - | - | 17466261 Closed in the default model.
MAR00351 | ATP [cytosol] + H2O [cytosol] + linolenate [cytosol] => ADP [cytosol] + H+ [cytosol] + linolenate [extracellular] + Pi [cytosol] | several | - | ABCA1 | 16858612
MAR00348 | linolenate [extracellular] => linolenate [cytosol] | several | - | SLC27A6 or FABP3 or SLC27A1 or CD36 or SLC27A3 or FABP2 or FABP1 or FABP7 or FABP5 or SLC27A4 or FABP6 or FABP4 or FABP12 or FABP9 | 12883891, 12856180, 11023036, 1554704, 18021224, 4553030, 793184, 8725559, 8781017, 12739169 Closed in the default model.
Palmitate Er Export | palmitate [endoplasmic reticulum] => palmitate [cytosol] | several | - | - | -
MAR00224 | ATP [cytosol] + H2O [cytosol] + palmitate [cytosol] => ADP [cytosol] + H+ [cytosol] + palmitate [extracellular] + Pi [cytosol] | several | - | ABCA1 | 16858612
MAR00216 | palmitate [extracellular] => palmitate [cytosol] | several | - | SLC27A6 or FABP3 or SLC27A1 or CD36 or SLC27A3 or FABP2 or FABP1 or FABP7 or FABP5 or SLC27A4 or FABP6 or FABP4 or FABP12 or FABP9 | 12883891, 12856180, 11023036, 1554704, 18021224, 4553030, 793184, 8725559, 8781017, 12739169 Closed in the default model.
ATP-Binding Cassette (ABC) Tcdb:3.A.1.203.3 | ATP [cytosol] + H2O [cytosol] + palmitate [cytosol] => ADP [cytosol] + H+ [cytosol] + palmitate [peroxisome] + Pi [cytosol] | several | - | ABCD1 | 18619829 Closed in the default model.
MAR09678 | palmitate [peroxisome] => palmitate [cytosol] | several | - | - | - Closed in the default model.
MAR08939 | Na+ [extracellular] + palmitate [extracellular] => Na+ [cytosol] + palmitate [cytosol] | several | 6.2.1.- | SLC27A6 or SLC27A1 or SLC27A3 or SLC27A4 | - Closed in the default model.
Transport of Hexadecanoate | ATP [cytosol] + CoA [cytosol] + palmitate [extracellular] => AMP [cytosol] + palmitoyl-CoA [cytosol] + PPi [cytosol] | several | - | SLC27A4 | 10518211, 20086080, 12856180, 26635907
MAR03011 | ATP [cytosol] + H2O [cytosol] + palmitoyl-CoA [cytosol] => ADP [cytosol] + H+ [cytosol] + palmitoyl-CoA [peroxisome] + Pi [cytosol] | several | - | IDH3G or PDZD4 or ABCD1 or SLC6A8 or PNCK or DUSP9 or SSR4 or SRPK3 or BCAP31 or PLXNB3 or L1CAM | 18619829 Closed in the default model.
Fatty Acid Intracellular Transport | palmitoyl-CoA [cytosol] <=> palmitoyl-CoA [peroxisome] | several | - | - | -
Transport of Palmitoyl Coenzyme A | 2 palmitoyl-CoA [cytosol] <=> 2 palmitoyl-CoA [endoplasmic reticulum] | several | - | FABP1 | 9555061, 18511927, 9054409, 9082452, 19019918
MAR06124 | arachidonate [extracellular] + HCO3- [cytosol] + S-glutathionyl-2-4-dinitrobenzene [cytosol] => arachidonate [cytosol] + HCO3- [extracellular] + S-glutathionyl-2-4-dinitrobenzene [extracellular] | several | - | SLCO1B1 | 14579113, 11076396 Closed in the default model.
MAR06125 | arachidonate [extracellular] + HCO3- [cytosol] + S-glutathionyl-ethacrynic acid [cytosol] => arachidonate [cytosol] + HCO3- [extracellular] + S-glutathionyl-ethacrynic acid [extracellular] | several | - | SLCO1B1 | 14579113, 11076396 Closed in the default model.
MAR06218 | arachidonate [extracellular] + GSH [cytosol] + HCO3- [cytosol] => arachidonate [cytosol] + GSH [extracellular] + HCO3- [extracellular] | several | - | SLCO2A1 | 11076394, 11076396, 14579113 Closed in the default model.
MAR08943 | arachidonate [extracellular] + Na+ [extracellular] => arachidonate [cytosol] + Na+ [cytosol] | several | 6.2.1.- | SLC27A6 or SLC27A1 or SLC27A3 or SLC27A4 | - Closed in the default model.
Arachidonate (N-C18:1) Transport by FATP | arachidonate [extracellular] + ATP [cytosol] + CoA [cytosol] => AMP [cytosol] + arachidonyl-CoA [cytosol] + PPi [cytosol] | several | - | SLC27A1 or SLC27A4 | - Closed in the default model.
MAR03014 | arachidonyl-CoA [cytosol] + ATP [cytosol] + H2O [cytosol] => ADP [cytosol] + arachidonyl-CoA [peroxisome] + H+ [cytosol] + Pi [cytosol] | several | - | IDH3G or PDZD4 or ABCD1 or SLC6A8 or PNCK or DUSP9 or SSR4 or SRPK3 or BCAP31 or PLXNB3 or L1CAM | 18619829 Closed in the default model.
Fatty Acid Intracellular Transport | arachidonyl-CoA [cytosol] => arachidonyl-CoA [peroxisome] | several | 2.3.1.21 | - | - Closed in the default model.
MAR06148 | glutathionyl-leukotriene C4 [cytosol] + HCO3- [cytosol] + leukotriene A4 [extracellular] => glutathionyl-leukotriene C4 [extracellular] + HCO3- [extracellular] + leukotriene A4 [cytosol] | several | - | SLCO1B1 | 14579113, 11076396 Closed in the default model.
MAR06254 | leukotriene A4 [cytosol] => leukotriene A4 [extracellular] | several | - | SLC22A10 | 12883891, 12856180, 11023036, 1554704, 18021224, 4553030, 793184, 8725559, 8781017, 12739169 Closed in the default model.
MAR06149 | HCO3- [cytosol] + leukotriene A4 [extracellular] + S-glutathionyl-2-4-dinitrobenzene [cytosol] => HCO3- [extracellular] + leukotriene A4 [cytosol] + S-glutathionyl-2-4-dinitrobenzene [extracellular] | several | - | SLCO1B1 | 14579113, 11076396 Closed in the default model.
MAR01094 | leukotriene A4 [cytosol] => leukotriene A4 [nucleus] | several | - | - | - Closed in the default model.
MAR08914 | leukotriene A4 [cytosol] <=> leukotriene A4 [endoplasmic reticulum] | several | - | - | -
MAR06150 | HCO3- [cytosol] + leukotriene A4 [extracellular] + S-glutathionyl-ethacrynic acid [cytosol] => HCO3- [extracellular] + leukotriene A4 [cytosol] + S-glutathionyl-ethacrynic acid [extracellular] | several | - | SLCO1B1 | 14579113, 11076396 Closed in the default model.
MAR06221 | GSH [cytosol] + HCO3- [cytosol] + leukotriene A4 [extracellular] => GSH [extracellular] + HCO3- [extracellular] + leukotriene A4 [cytosol] | several | - | SLCO2A1 | 11076394, 11076396, 14579113 Closed in the default model.
MAR06163 | glutathionyl-leukotriene C4 [cytosol] + HCO3- [cytosol] + prostaglandin A1 [extracellular] => glutathionyl-leukotriene C4 [extracellular] + HCO3- [extracellular] + prostaglandin A1 [cytosol] | several | - | SLCO1B1 | 14579113, 11076396 Closed in the default model.
MAR06259 | prostaglandin A1 [cytosol] <=> prostaglandin A1 [extracellular] | several | - | SLC22A10 | 12883891, 12856180, 11023036, 1554704, 18021224, 4553030, 793184, 8725559, 8781017, 12739169
MAR06164 | HCO3- [cytosol] + prostaglandin A1 [extracellular] + S-glutathionyl-2-4-dinitrobenzene [cytosol] => HCO3- [extracellular] + prostaglandin A1 [cytosol] + S-glutathionyl-2-4-dinitrobenzene [extracellular] | several | - | SLCO1B1 | 14579113, 11076396 Closed in the default model.
MAR06165 | HCO3- [cytosol] + prostaglandin A1 [extracellular] + S-glutathionyl-ethacrynic acid [cytosol] => HCO3- [extracellular] + prostaglandin A1 [cytosol] + S-glutathionyl-ethacrynic acid [extracellular] | several | - | SLCO1B1 | 14579113, 11076396 Closed in the default model.
MAR06224 | GSH [cytosol] + HCO3- [cytosol] + prostaglandin A1 [extracellular] => GSH [extracellular] + HCO3- [extracellular] + prostaglandin A1 [cytosol] | several | - | SLCO2A1 | 11076394, 11076396, 14579113 Closed in the default model.

Subsystem: Transport reactions